One subsystem of Citrobacter_portucalensis_Metacyc (JunGeng/Microbiota-D3), a genome-scale metabolic model of Citrobacter portucalensis: 9 reactions and 9 genes.

1. 1-deoxy-D-xylulose-5-phosphate synthase;1-deoxy-D-xylulose 5-phosphate synthase;1-deoxyxylulose-5-phosphate synthase, EC 2.2.1.7
   D-glyceraldehyde 3-phosphate + H+ + pyruvate → CO2 + 1-deoxy-D-xylulose 5-phosphate  (system)
   Genes: dxs or WP_079934805.1

2. 1-deoxy-D-xylulose 5-phosphate reductoisomerase;1-deoxy-D-ribulose 5-phosphate reductoisomerase, EC 1.1.1.267
   2-C-methyl-D-erythritol 4-phosphate + NADP+ ⇌ 1-deoxy-D-xylulose 5-phosphate + NADPH + H+  (system)
   Genes: WP_003829176.1

3. 2-C-methyl-D-erythritol 4-phosphate cytidylyltransferase;4-diphosphocytidyl-2C-methyl-D-erythritol synthase, EC 2.7.7.60
   2-C-methyl-D-erythritol 4-phosphate + CTP + H+ → 4-(cytidine 5'-diphospho)-2-C-methyl-D-erythritol + diphosphate  (system)
   Genes: WP_003825722.1

4. 4-(cytidine 5'-diphospho)-2-C-methyl-D-erythritol kinase;4-diphosphocytidyl-2-C-methyl-D-erythritol kinase, EC 2.7.1.148
   4-(cytidine 5'-diphospho)-2-C-methyl-D-erythritol + ATP → 2-phospho-4-(cytidine 5'-diphospho)-2-C-methyl-D-erythritol + ADP + H+  (system)
   Genes: WP_032943712.1

5. 2-C-methyl-D-erythritol 2,4-cyclodiphosphate synthase;2C-methyl-D-erythritol 2,4-cyclodiphosphate synthase, EC 4.6.1.12
   2-phospho-4-(cytidine 5'-diphospho)-2-C-methyl-D-erythritol → 2-C-methyl-D-erythritol-2,4-cyclodiphosphate + CMP  (system)
   Genes: ispF

6. 1-hydroxy-2-methyl-2-(E)-butenyl 4-diphosphate synthase, EC 1.17.7.3
   2-C-methyl-D-erythritol-2,4-cyclodiphosphate + Reduced-flavodoxins → (E)-4-hydroxy-3-methylbut-2-en-1-yl diphosphate + Oxidized-flavodoxins + H+ + H2O  (system)
   Genes: ispG

7. isopentenyl-diphosphate:NAD(P)+ oxidoreductase, EC 1.17.7.4
   (E)-4-hydroxy-3-methylbut-2-en-1-yl diphosphate + 2 H+ + 2 Reduced-ferredoxins → isopentenyl diphosphate + 2 Oxidized-ferredoxins + H2O  (system)
   Genes: ispH

8. isopentenyl-diphosphate Delta-isomerase;isopentenyl-diphosphate delta-isomerase;isopentenyl diphosphate isomerase;isopentenyl pyrophosphate isomerase;IPP isomerase, EC 5.3.3.2
   isopentenyl diphosphate ⇌ dimethylallyl diphosphate  (system)
   Genes: WP_048215592.1

9. dimethylallyl-diphosphate:NAD(P)+ oxidoreductase, EC 1.17.7.4
   (E)-4-hydroxy-3-methylbut-2-en-1-yl diphosphate + 2 H+ + 2 Reduced-ferredoxins → dimethylallyl diphosphate + 2 Oxidized-ferredoxins + H2O  (system)
   Genes: ispH

Genes: ispH, WP_048215592.1, ispG, ispF, dxs, WP_079934805.1, WP_003829176.1, WP_003825722.1, WP_032943712.1

Subsystem: methylerythritol phosphate pathway I